One subsystem of AGORA2 Streptococcus agalactiae GB00082, a genome-scale metabolic model of Streptococcus agalactiae GB00082, version 2.01: 18 reactions and 3 genes.

reaction | equation | compartment | EC | gene rule | PMID
Hydrolysis of L-alanyl-L-aspartate | L-alanyl-L-aspartate + H2O ⇌ L-alanine + L-aspartate | cytosol | 3.4.11.23 | (QOR44_RS04050 or SAG0306_RS119440) or SAG0306_RS114960 | -
Hydrolysis of L-alanyl-L-glutamine | L-alanyl-L-glutamine + H2O ⇌ L-alanine + L-glutamine | cytosol | 3.4.11.23 | (SAG0306_RS119440 or QOR44_RS04050) or SAG0306_RS114960 | -
Hydrolysis of L-alanyl-L-glutamate | L-alanyl-L-glutamate + H2O ⇌ L-alanine + L-glutamate | cytosol | 3.4.11.23 | (SAG0306_RS119440 or QOR44_RS04050) or SAG0306_RS114960 | -
Hydrolysis of L-alanylglycine | L-alanylglycine + H2O ⇌ L-alanine + Glycine | cytosol | 3.4.11.23 | (SAG0306_RS119440 or QOR44_RS04050) or SAG0306_RS114960 | -
Hydrolysis of L-alanyl-L-histidine | L-alanyl-L-histidine + H2O ⇌ L-alanine + L-histidine | cytosol | 3.4.11.23 | (SAG0306_RS119440 or QOR44_RS04050) or SAG0306_RS114960 | -
Hydrolysis of L-alanyl-L-leucine | L-alanyl-L-leucine + H2O ⇌ L-alanine + L-leucine | cytosol | 3.4.11.23 | (QOR44_RS04050 or SAG0306_RS119440) or SAG0306_RS114960 | -
Hydrolysis of L-alanyl-L-threonine | L-alanyl-L-threonine + H2O ⇌ L-alanine + L-threonine | cytosol | 3.4.11.23 | (QOR44_RS04050 or SAG0306_RS119440) or SAG0306_RS114960 | -
Hydrolysis of L-methionyl-L-alanine | H2O + L-methionyl-L-alanine ⇌ L-alanine + L-methionine | cytosol | 3.4.11.23 | (QOR44_RS04050 or SAG0306_RS119440) or SAG0306_RS114960 | -
Hydrolysis of Glycyl-L-methionine | Glycyl-L-methionine + H2O ⇌ Glycine + L-methionine | cytosol | 3.4.11.23 | (QOR44_RS04050 or SAG0306_RS119440) or SAG0306_RS114960 | -
Hydrolysis of Glycyl-L-asparagine | Glycyl-L-asparagine + H2O ⇌ L-asparagine + Glycine | cytosol | 3.4.11.23 | (SAG0306_RS119440 or QOR44_RS04050) or SAG0306_RS114960 | -
Hydrolysis of Glycyl-L-aspartate | Glycyl-L-aspartate + H2O ⇌ L-aspartate + Glycine | cytosol | 3.4.11.23 | (QOR44_RS04050 or SAG0306_RS119440) or SAG0306_RS114960 | -
Hydrolysis of Glycyl-L-glutamine | Glycyl-L-glutamine + H2O ⇌ L-glutamine + Glycine | cytosol | 3.4.11.23 | (QOR44_RS04050 or SAG0306_RS119440) or SAG0306_RS114960 | -
Hydrolysis of Glycyl-L-glutamate | Glycyl-L-glutamate + H2O ⇌ L-glutamate + Glycine | cytosol | 3.4.11.23 | (QOR44_RS04050 or SAG0306_RS119440) or SAG0306_RS114960 | -
Hydrolysis of Glycylleucine | Glycylleucine + H2O ⇌ Glycine + L-leucine | cytosol | 3.4.11.2 | (QOR44_RS04050 or SAG0306_RS119440) or SAG0306_RS114960 | -
Hydrolysis of Glycylphenylalanine | Glycylphenylalanine + H2O ⇌ Glycine + L-phenylalanine | cytosol | 3.4.11.2 | (QOR44_RS04050 or SAG0306_RS119440) or SAG0306_RS114960 | -
Hydrolysis of Prolylglycine | Glycylproline + H2O ⇌ Glycine + L-proline | cytosol | 3.4.13.18 | (SAG0306_RS119440 or QOR44_RS04050) or SAG0306_RS114960 | -
Hydrolysis of Glycyl-L-tyrosine | Glycyl-L-tyrosine + H2O ⇌ Glycine + L-tyrosine | cytosol | 3.4.11.23 | (SAG0306_RS119440 or QOR44_RS04050) or SAG0306_RS114960 | -
Gly-Cys aminopeptidase | Gly-Cys + H2O → L-cysteine + Glycine | cytosol | - | (QOR44_RS04050 or SAG0306_RS119440) or SAG0306_RS114960 | -

Subsystem: Peptide metabolism